102611.3 (emmamglass/PATHGENN): Ether lipid metabolism
Organism: Helicobacter pylori J166
3 reactions and 2 genes.
The model file names no subsystems; reactions are grouped by the subsystem or pathway that their identifiers have in BiGG, VMH, KEGG or MetaCyc, so a group may be only a fragment of its pathway.
The model names genes by KEGG entries, such as hmr:Hipma_0927. These are probably homologs, not this organism's own genes.

1. R07385, EC 3.1.4.4
   Plasmenylethanolamine + H2O ⇌ Aminoethanol + 2-Acyl-1-(1-alkenyl)-sn-glycero-3-phosphate + H+  (cytosol)
   Genes: hmr:Hipma_0927

2. Plasmanylcholine 2-acylhydrolase, EC 3.1.1.4
   1-Radyl-2-acyl-sn-glycero-3-phosphocholine + H2O ⇌ 1-Alkyl-sn-glycero-3-phosphocholine + Carboxylic acid + H+  (cytosol)
   Genes: hpi:hp908_0497

3. Plasmenylethanolamine 2-acylhydrolase, EC 3.1.1.4
   H2O + Plasmenylethanolamine ⇌ 1-Alkenylglycerophosphoethanolamine + Carboxylic acid + H+  (cytosol)
   Genes: hpi:hp908_0497

Genes: hmr:Hipma_0927, hpi:hp908_0497